Tetrahydrobiopterin metabolism in Streptococcus mutans UA159
Subsystem of AGORA2 Streptococcus mutans UA159, a genome-scale metabolic model of Streptococcus mutans UA159, version 2.01. It holds 4 reactions and 4 genes.

1. 6, 7-Dihydropteridine Reductase (DHPR), EC 1.5.1.34
   6,7-dihydrobiopterin + proton + Nicotinamide adenine dinucleotide - reduced → Nicotinamide adenine dinucleotide + 5,6,7,8-tetrahydrobiopterin  (cytosol)
   Genes: SMU_1240c or SMU_1602

2. GTP Cyclohydrolase I (GTPCI), EC 3.5.4.16
   GTP + Water → 7,8-dihydroneopterin 3-triphosphate(4-) + Formate + proton  (cytosol)
   Genes: SMU_968

3. 6-Pyruvoyltetrahydropterin Synthase (PTHPS), EC 4.2.3.12
   7,8-dihydroneopterin 3-triphosphate(4-) → 6-pyruvoyl-5,6,7,8-tetrahydropterin + triphosphate(5-)  (cytosol)
   Genes: NP_721319.1

4. NADPH:6, 7-Dihydropteridine Oxidoreductase Ec:1.5.1.34 (r0398)
   6,7-dihydrobiopterin + proton + Nicotinamide adenine dinucleotide phosphate - reduced → Nicotinamide adenine dinucleotide phosphate + 5,6,7,8-tetrahydrobiopterin  (cytosol)
   Genes: SMU_1240c or SMU_1602